# Degradation of aromatic compounds - Clostridium botulinum F 230613
KEGG pathway cbm01220
Organism: Clostridium botulinum F 230613 (Prokaryotes > Bacteria > Clostridia > Clostridium)
The steps and any description are KEGG's general ones. This genome's genes are matched to them by orthology.
Class: Pathway map

[Reactions]
* Acetaldehyde => Acetyl-CoA. Acetaldehyde + CoA + NAD+ <=> Acetyl-CoA + NADH + H+ (R00228, EC 1.2.1.10). Catalysed by acetaldehyde dehydrogenase / alcohol dehydrogenase: CBF_0384.
* 1-Hydroxymethylnaphthalene => 1-Naphthaldehyde. 1-Hydroxymethylnaphthalene + NAD+ <=> 1-Naphthaldehyde + NADH + H+ (R06917, EC 1.1.1.1). Catalysed by acetaldehyde dehydrogenase / alcohol dehydrogenase: CBF_0384.
* (2-Naphthyl)methanol => 2-Naphthaldehyde. (2-Naphthyl)methanol + NAD+ <=> 2-Naphthaldehyde + NADH + H+ (R06927, EC 1.1.1.1). Catalysed by acetaldehyde dehydrogenase / alcohol dehydrogenase: CBF_0384.
